Terpenoid backbone biosynthesis in Bifidobacterium bifidum PRL2010
Subsystem of AGORA2 Bifidobacterium bifidum PRL2010, a genome-scale metabolic model of Bifidobacterium bifidum PRL2010, version 2.01. It holds 13 reactions and 8 genes.

- Glyceraldehyde 3-phosphate + H+ + Pyruvate -> CO2 + 1-deoxy-D-xylulose 5-phosphate in the cytosol. 1-deoxy-D-xylulose 5-phosphate synthase (EC 4.1.3.37), encoded by 702459.3.1379.peg.
- 1-deoxy-D-xylulose 5-phosphate + H+ + NADPH <-> 2-C-methyl-D-erythritol 4-phosphate + NADP+ in the cytosol. 1-deoxy-D-xylulose reductoisomerase, reversible (EC 1.1.1.267), encoded by 702459.6.peg.534.
- 2-C-methyl-D-erythritol 4-phosphate + CTP + H+ -> 4-(cytidine 5-diphospho)-2-C-methyl-D-erythritol + Diphosphate in the cytosol. 2-C-methyl-D-erythritol 4-phosphate cytidylyltransferase (EC 2.7.7.60), encoded by 702459.6.peg.741 or 702459.6.peg.1688.
- 4-(cytidine 5-diphospho)-2-C-methyl-D-erythritol + ATP -> 2-phospho-4-(cytidine 5-diphospho)-2-C-methyl-D-erythritol + ADP + H+ in the cytosol. 4-(cytidine 5-diphospho)-2-C-methyl-D-erythritol kinase (EC 2.7.1.148), encoded by 702459.6.peg.1909.
- 2-phospho-4-(cytidine 5-diphospho)-2-C-methyl-D-erythritol -> 2-C-methyl-D-erythritol 2,4-cyclodiphosphate + CMP in the cytosol. 2-C-methyl-D-erythritol 2,4-cyclodiphosphate synthase (EC 4.6.1.12), encoded by 702459.6.peg.779.
- 2-C-methyl-D-erythritol 2,4-cyclodiphosphate + NADH -> 1-hydroxy-2-methyl-2-(E)-butenyl 4-diphosphate + H2O + NAD+ in the cytosol. 2C-methyl-D-erythritol 2,4 cyclodiphosphate dehydratase (EC 1.17.7.1), encoded by 702459.6.peg.536.
- 1-hydroxy-2-methyl-2-(E)-butenyl 4-diphosphate + H+ + NADH -> Dimethylallyl diphosphate + H2O + NAD+ in the cytosol. 1-hydroxy-2-methyl-2-(E)-butenyl 4-diphosphate reductase (dmpp) (EC 1.17.1.2), encoded by 702459.6.peg.621.
- 1-hydroxy-2-methyl-2-(E)-butenyl 4-diphosphate + H+ + NADPH <-> Dimethylallyl diphosphate + H2O + NADP+ in the cytosol. 4-hydroxy-3-methylbut-2-enyl diphosphate reductase (NADP), reversible (EC 1.17.1.2), encoded by 702459.6.peg.621.
- 1-hydroxy-2-methyl-2-(E)-butenyl 4-diphosphate + H+ + NADH -> H2O + Isopentenyl diphosphate + NAD+ in the cytosol. 1-hydroxy-2-methyl-2-(E)-butenyl 4-diphosphate reductase (ipdp) (EC 1.17.1.2), encoded by 702459.6.peg.621.
- all-trans-Heptaprenyl diphosphate + Isopentenyl diphosphate -> all-trans-Octaprenyl diphosphate + Diphosphate in the cytosol. all-trans-Heptaprenyltransferase (EC 2.5.1.90), no gene assigned.
- all-trans-Hexaprenyl diphosphate + Isopentenyl diphosphate -> all-trans-Heptaprenyl diphosphate + Diphosphate in the cytosol. trans-hexaprenyltranstransferase (EC 2.5.1.30), no gene assigned.
- Farnesyl diphosphate + 3 Isopentenyl diphosphate -> all-trans-Hexaprenyl diphosphate + 3 Diphosphate in the cytosol. Hexaprenyl-pyrophosphate-synthase (EC 2.5.1.83), no gene assigned.
- 1-hydroxy-2-methyl-2-(E)-butenyl 4-diphosphate + H+ + NADPH -> H2O + Isopentenyl diphosphate + NADP+ in the cytosol. isopentenyl-diphosphateNAD(P)+ oxidoreductase (EC 1.17.1.2), encoded by 702459.6.peg.621.

Genes: 702459.6.peg.1909, 702459.6.peg.621, 702459.6.peg.534, 702459.3.1379.peg, 702459.6.peg.536, 702459.6.peg.779, 702459.6.peg.741, 702459.6.peg.1688